alpha-Linolenic acid metabolism in an organism or community that the file does not name
Subsystem of Pseudomonas_SEED_model (davidarturolr/BCOM4102), a genome-scale metabolic model of an organism or community that the file does not name. It holds 3 reactions and 4 genes.
The model file names no subsystems; reactions are grouped by the subsystem or pathway that their identifiers have in BiGG, VMH, KEGG or MetaCyc, so a group may be only a fragment of its pathway.

reaction | equation | compartment | EC | gene rule | PMID
rxn07680 | NAD + 3-Hydroxy-OPC8-CoA ⇌ NADH + H+ + 3-Oxo-OPC8-CoA | cytosol_0 | 1.1.1.211, 1.1.1.35 | fig|6666666.757260.peg.5860 or fig|6666666.757260.peg.1148 or fig|6666666.757260.peg.786 or fig|6666666.757260.peg.1266 | -
rxn07688 | NAD + 3-Hydroxy-OPC4-CoA ⇌ NADH + H+ + 3-Oxo-OPC4-CoA | cytosol_0 | 1.1.1.211, 1.1.1.35 | fig|6666666.757260.peg.1266 or fig|6666666.757260.peg.786 or fig|6666666.757260.peg.1148 or fig|6666666.757260.peg.5860 | -
rxn07684 | NAD + 3-Hydroxy-OPC6-CoA ⇌ NADH + H+ + 3-Oxo-OPC6-CoA | cytosol_0 | 1.1.1.211, 1.1.1.35 | fig|6666666.757260.peg.1266 or fig|6666666.757260.peg.786 or fig|6666666.757260.peg.5860 or fig|6666666.757260.peg.1148 | -